One subsystem of Bdivergens1802A (maureencarey/paradigm), a genome-scale metabolic model of an organism or community that the file does not name: 3 reactions and 2 genes.
The model file names no subsystems; reactions are grouped by the subsystem or pathway that their identifiers have in BiGG, VMH, KEGG or MetaCyc, so a group may be only a fragment of its pathway.

1. Farnesyltranstransferase, EC 2.5.1.29
   Farnesyl diphosphate + Isopentenyl diphosphate → Geranylgeranyl diphosphate + Diphosphate  (cytosol)
   Genes: Bdiv_019050-t42_1-p1

2. 5alpha-cholest-7-en-3beta-ol delta7-delta8-isomerase, EC 5.3.3.5
   5alpha-cholest-8-en-3beta-ol → 5alpha-Cholest-7-en-3beta-ol  (cytosol)
   Genes: Bdiv_037000c-t42_1-p1

3. Delta8,24-cholestadien-3beta-ol delta7-delta8-isomerase, EC 5.3.3.5
   Zymosterol → 5alpha-Cholesta-7,24-dien-3beta-ol  (cytosol)
   Genes: Bdiv_037000c-t42_1-p1

Genes: Bdiv_019050-t42_1-p1, Bdiv_037000c-t42_1-p1

Subsystem: Cholesterol metabolism